Pathway: RNA polymerase - Sphingopyxis sp. FD7
KEGG pathway spfd03020
Organism: Sphingopyxis sp. FD7 (Prokaryotes > Bacteria > Alphaproteobacteria > Sphingopyxis)
Genes are placed on KEGG's reference pathway by orthology. The organism may not use every step.
Only part of this genome's gene assignments is listed here.
Class: Genetic Information Processing > Transcription

## Genes
- SPYCA_0901: DNA-directed RNA polymerase subunit alpha [K03040; EC 2.7.7.6]
- rpoB (SPYCA_0821): DNA-directed RNA polymerase subunit beta [K03043; EC 2.7.7.6]
- rpoC (SPYCA_0822): DNA-directed RNA polymerase subunit beta' [K03046; EC 2.7.7.6]
- SPYCA_1480: DNA-directed RNA polymerase subunit omega [K03060; EC 2.7.7.6]
